Glycine, serine and threonine metabolism in Desulforudis audaxviator (strain MP104C)
Subsystem of Path2Models BMID000000141655, a genome-scale metabolic model of Desulforudis audaxviator (strain MP104C). It holds 16 reactions and 16 genes.
The model assigns no subsystems; reactions are grouped by the KEGG pathway of their KEGG reaction, so a group may be only a fragment of its pathway. Arrows are two-way because the pipeline did not curate directions.

1. 3-Phospho-D-glycerate:NAD+ 2-oxidoreductase, EC 1.1.1.95
   H(+) + NADH(2-) + 3-phospho-hydroxypyruvate <-> 3-phospho-D-glycerate + NAD(+)  (intracellular)
   Genes: Daud_0012

2. 2-Phospho-D-glycerate 2,3-phosphomutase, EC 5.4.2.1, 5.4.2.4
   3-phospho-D-glycerate <-> 2-phospho-D-glycerate  (intracellular)
   Genes: Daud_0305 or Daud_1058 or Daud_1067

3. L-Homoserine:NAD+ oxidoreductase, EC 1.1.1.3
   H(+) + NADH(2-) + L-aspartate 4-semialdehyde <-> L-homoserine zwitterion + NAD(+)  (intracellular)
   Genes: Daud_1073

4. ATP:L-homoserine O-phosphotransferase, EC 2.7.1.39
   H(+) + O-phosphonato-L-homoserine(2-) + ADP <-> ATP + L-homoserine zwitterion  (intracellular)
   Genes: Daud_1074

5. L-homoserine:NADP+ oxidoreductase, EC 1.1.1.3
   H(+) + L-aspartate 4-semialdehyde + NADPH <-> L-homoserine zwitterion + NADP(+)  (intracellular)
   Genes: Daud_1073

6. L-Aspartate-4-semialdehyde:NADP+ oxidoreductase (phosphorylating), EC 1.2.1.11
   H(+) + 4-phosphonato-L-aspartic acid(2-) + NADPH <-> L-aspartate 4-semialdehyde + NADP(+) + phosphate  (intracellular)
   Genes: Daud_0945

7. ATP:L-aspartate 4-phosphotransferase, EC 2.7.2.4
   ATP + L-aspartate(1-) <-> 4-phosphonato-L-aspartic acid(2-) + ADP  (intracellular)
   Genes: Daud_1075

8. O-phospho-L-serine phosphohydrolase, EC 3.1.3.2, 3.1.3.26, 3.1.3.3, 3.1.3.8
   H2O + O-phospho-L-serine <-> L-serine + phosphate  (intracellular)
   Genes: Daud_0825

9. 5,10-Methylenetetrahydrofolate:glycine hydroxymethyltransferase, EC 2.1.2.1
   (6R)-5,10-methylenetetrahydrofolate + H2O + glycine <-> L-serine + (6S)-5,6,7,8-tetrahydrofolate  (intracellular)
   Genes: Daud_2147

10. L-serine ammonia-lyase, EC 4.2.1.13, 4.3.1.15, 4.3.1.17, 4.3.1.19
   NH4(+) + pyruvate <-> L-serine  (intracellular)
   Genes: Daud_0066

11. L-serine hydro-lyase [adding 1-C-(indol-3-yl)glycerol 3-phosphate; L-tryptophan and glyceraldehyde-3-phosphate-forming], EC 4.2.1.20
   H2O + D-glyceraldehyde 3-phosphate + L-tryptophan zwitterion <-> L-serine + (1S,2R)-1-C-(indol-3-yl)glycerol 3-phosphate(2-)  (intracellular)
   Genes: Daud_1185 or Daud_1186 or Daud_1205

12. L-Serine:glyoxylate aminotransferase, EC 2.6.1.45
   L-serine + glyoxylate <-> glycine + 3-hydroxypyruvate  (intracellular)
   Genes: Daud_2147

13. S-aminomethyldihydrolipoylprotein:(6S)-tetrahydrofolate aminomethyltransferase (ammonia-forming), EC 2.1.2.10
   NH4(+) + dihydrolipoylprotein + (6R)-5,10-methylenetetrahydrofolate <-> (6S)-5,6,7,8-tetrahydrofolate + S(8)-aminomethyldihydrolipoylprotein  (intracellular)
   Genes: Daud_2147

14. L-threonine ammonia-lyase (2-oxobutanoate-forming), EC 4.3.1.19
   NH4(+) + 2-oxobutanoate <-> L-threonine zwitterion  (intracellular)
   Genes: Daud_0066

15. O-phospho-L-homoserine phosphate-lyase (adding water;L-threonine-forming), EC 4.2.3.1, 4.2.99.2
   O-phosphonato-L-homoserine(2-) + H2O <-> L-threonine zwitterion + phosphate  (intracellular)
   Genes: Daud_0281

16. Trimethylaminoacetate:L-homosysteine S-methyltransferase, EC 2.1.1.5
   homocysteine zwitterion + betaine <-> N,N-dimethylglycine zwitterion + L-methionine zwitterion  (intracellular)
   Genes: Daud_1996

Genes: Daud_0305, Daud_1058, Daud_1067, Daud_0012, Daud_1075, Daud_0825, Daud_2147, Daud_0066, Daud_0281, Daud_0945, Daud_1074, Daud_1073, Daud_1185, Daud_1186, Daud_1205, Daud_1996